A KEGG organism pathway
Organism: Rhodococcus sp. p52 (Prokaryotes > Bacteria > Actinomycetota > Rhodococcus)
Projected from a reference pathway through KEGG orthologs, so not all of it need apply to this organism.
Only part of this genome's gene assignments is listed here.

Genes
  IM25_03280: serine O-acetyltransferase [K00640; EC 2.3.1.30]
  IM25_13905: undecaprenyl-phosphate alpha-N-acetylglucosaminyl 1-phosphate transferase [K02851; EC 2.7.8.33, 2.7.8.35]

This pathway is Exopolysaccharide biosynthesis - Rhodococcus sp. p52.
KEGG pathway rhq00543
Class: Metabolism > Glycan biosynthesis and metabolism

Extracellular polysaccharides or exopolysaccharides (EPS) are diverse macromolecules synthesized by microorganisms and secreted into the surrounding environment. Major parts of biofilms for bacterial communities are formed by exopolysaccharides, such as colonic acid, alginate, Psl polysaccharide, poly-N-acetyl-glucosamine and vibrio polysaccharide. Other examples of EPSs include amylovoran and stewartan in plant-pathogenic bacteria, as well as industrially used xanthan.
